Pathway: Citrate cycle (TCA cycle) - Chlamydia trachomatis RC-J/971
KEGG pathway cttj00020
Organism: Chlamydia trachomatis RC-J/971 (Prokaryotes > Bacteria > Chlamydiota > Chlamydia)
The steps and any description are KEGG's general ones. This genome's genes are matched to them by orthology.
Class: Metabolism > Carbohydrate metabolism

The citrate cycle (TCA cycle, Krebs cycle) is an important aerobic pathway for the final steps of the oxidation of carbohydrates and fatty acids. The cycle starts with acetyl-CoA, the activated form of acetate, derived from glycolysis and pyruvate oxidation for carbohydrates and from beta oxidation of fatty acids. The two-carbon acetyl group in acetyl-CoA is transferred to the four-carbon compound of oxaloacetate to form the six-carbon compound of citrate. In a series of reactions two carbons in citrate are oxidized to CO2 and the reaction pathway supplies NADH for use in the oxidative phosphorylation and other metabolic processes. The pathway also supplies important precursor metabolites including 2-oxoglutarate. At the end of the cycle the remaining four-carbon part is transformed back to oxaloacetate. According to the genome sequence data, many organisms seem to lack genes for the full cycle, but contain genes for specific segments.

## Pyruvate oxidation, pyruvate => acetyl-CoA (module M00307, complete in this genome)
(1) Pyruvate + Thiamin diphosphate => 2-(alpha-Hydroxyethyl)thiamine diphosphate. Pyruvate + Thiamin diphosphate <=> 2-(alpha-Hydroxyethyl)thiamine diphosphate + CO2 (R00014, EC 1.2.4.1). Catalysed by pyruvate dehydrogenase E1 component subunit alpha: CTRC971_01260; pyruvate dehydrogenase E1 component subunit beta: CTRC971_01265.
(2) 2-(alpha-Hydroxyethyl)thiamine diphosphate + Enzyme N6-(lipoyl)lysine <=> [Dihydrolipoyllysine-residue acetyltransferase] S-acetyldihydrolipoyllysine + Thiamin diphosphate (R03270, EC 1.2.4.1). Catalysed by pyruvate dehydrogenase E1 component subunit alpha: CTRC971_01260; pyruvate dehydrogenase E1 component subunit beta: CTRC971_01265.
(3) [Dihydrolipoyllysine-residue acetyltransferase] S-acetyldihydrolipoyllysine <=> Acetyl-CoA + Enzyme N6-(dihydrolipoyl)lysine. Acetyl-CoA + Enzyme N6-(dihydrolipoyl)lysine <=> CoA + [Dihydrolipoyllysine-residue acetyltransferase] S-acetyldihydrolipoyllysine (R02569, EC 2.3.1.12). Catalysed by pyruvate dehydrogenase E2 component (dihydrolipoyllysine-residue acetyltransferase): CTRC971_01270.
* Alternative to steps 1-3: Pyruvate => Acetyl-CoA. Pyruvate + CoA + NAD+ <=> Acetyl-CoA + CO2 + NADH + H+ (R00209, EC 1.2.1.104). Catalysed by pyruvate dehydrogenase E1 component subunit alpha: CTRC971_01260; pyruvate dehydrogenase E1 component subunit beta: CTRC971_01265; dihydrolipoyl dehydrogenase: CTRC971_02940; pyruvate dehydrogenase E2 component (dihydrolipoyllysine-residue acetyltransferase): CTRC971_01270.
(4) Enzyme N6-(dihydrolipoyl)lysine <=> Enzyme N6-(lipoyl)lysine. Enzyme N6-(dihydrolipoyl)lysine + NAD+ <=> Enzyme N6-(lipoyl)lysine + NADH + H+ (R07618, EC 1.8.1.4). Catalysed by dihydrolipoyl dehydrogenase: CTRC971_02940.

## Citrate cycle, second carbon oxidation, 2-oxoglutarate => oxaloacetate (module M00011, partly present)
(1) 2-Oxoglutarate + Enzyme N6-(lipoyl)lysine => [Dihydrolipoyllysine-residue succinyltransferase] S-succinyldihydrolipoyllysine. 2-Oxoglutarate + Thiamin diphosphate <=> 3-Carboxy-1-hydroxypropyl-ThPP + CO2 (R00621, EC 1.2.4.2). Catalysed by 2-oxoglutarate dehydrogenase E1 component: sucA (CTRC971_00295). Then: 3-Carboxy-1-hydroxypropyl-ThPP + Enzyme N6-(lipoyl)lysine <=> [Dihydrolipoyllysine-residue succinyltransferase] S-succinyldihydrolipoyllysine + Thiamin diphosphate (R03316, EC 1.2.4.2). Catalysed by 2-oxoglutarate dehydrogenase E1 component: sucA. Alternatively: 2-Oxoglutarate + Enzyme N6-(lipoyl)lysine <=> [Dihydrolipoyllysine-residue succinyltransferase] S-succinyldihydrolipoyllysine + CO2 (R01700, EC 1.2.4.2). Catalysed by 2-oxoglutarate dehydrogenase E1 component: sucA.
(2) [Dihydrolipoyllysine-residue succinyltransferase] S-succinyldihydrolipoyllysine <=> Succinyl-CoA + Enzyme N6-(dihydrolipoyl)lysine. Succinyl-CoA + Enzyme N6-(dihydrolipoyl)lysine <=> CoA + [Dihydrolipoyllysine-residue succinyltransferase] S-succinyldihydrolipoyllysine (R02570, EC 2.3.1.61). Catalysed by 2-oxoglutarate dehydrogenase E2 component (dihydrolipoamide succinyltransferase): CTRC971_00300, CTRC971_02075.
(3) Enzyme N6-(dihydrolipoyl)lysine <=> Enzyme N6-(lipoyl)lysine. Reaction R07618 (CTRC971_02940), as in step 4 of module M00307.
(4) Succinyl-CoA <=> Succinate. ATP + Succinate + CoA <=> ADP + Orthophosphate + Succinyl-CoA (R00405, EC 6.2.1.5). Catalysed by succinyl-CoA synthetase alpha subunit: CTRC971_04390; succinyl-CoA synthetase beta subunit: sucC (CTRC971_04385).
(5) Succinate <=> Fumarate. Quinone + Succinate <=> Hydroquinone + Fumarate (R02164, EC 1.3.5.1). Catalysed by succinate dehydrogenase flavoprotein subunit: sdhA (CTRC971_03120); succinate dehydrogenase iron-sulfur subunit: sdhB (CTRC971_03115); succinate dehydrogenase cytochrome b subunit: CTRC971_03125.
(6) Fumarate <=> (S)-Malate. Reaction R01082. No gene is listed for this step.
(7) (S)-Malate <=> Oxaloacetate. (S)-Malate + NAD+ <=> Oxaloacetate + NADH + H+ (R00342, EC 1.1.1.37). Catalysed by malate dehydrogenase: CTRC971_01955.

## Further reactions
* Oxaloacetate => Phosphoenolpyruvate. GTP + Oxaloacetate <=> GDP + Phosphoenolpyruvate + CO2 (R00431, EC 4.1.1.32). Catalysed by phosphoenolpyruvate carboxykinase (GTP): CTRC971_03760.
* Oxaloacetate => Phosphoenolpyruvate. ITP + Oxaloacetate <=> IDP + Phosphoenolpyruvate + CO2 (R00726, EC 4.1.1.32). Catalysed by phosphoenolpyruvate carboxykinase (GTP): CTRC971_03760.

## Modules complete in this genome
* Pyruvate oxidation, pyruvate => acetyl-CoA (M00307)
